Pathway: Tryptophan metabolism - Listeria monocytogenes J1816 (serotype 4b)
KEGG pathway lmoj00380
Organism: Listeria monocytogenes J1816 (serotype 4b) (Prokaryotes > Bacteria > Bacilli > Listeria)
Genes are placed on KEGG's reference pathway by orthology. The organism may not use every step.
Class: Metabolism > Amino acid metabolism

Reactions:
  3-Hydroxyanthranilate => Cinnavalininate. 2 3-Hydroxyanthranilate + 4 Oxygen <=> Cinnavalininate + 2 Superoxide + 2 Hydrogen peroxide + 2 H+ (R02670, EC 1.11.1.6). Catalysed by catalase: LM220_11417.
  (Indol-3-yl)acetamide => Indole-3-acetate. (Indol-3-yl)acetamide + H2O <=> Indole-3-acetate + Ammonia (R03096, EC 3.5.1.4). Catalysed by amidase: LM220_08270.
  2-Oxoadipate => Glutaryl-CoA. 2-Oxoadipate + CoA + NAD+ <=> Glutaryl-CoA + CO2 + NADH + H+ (R01933, EC 1.2.1.-). Catalysed by dihydrolipoyl dehydrogenase: LM220_05987, LM220_19430.
  Acetoacetyl-CoA => Acetyl-CoA. 2 Acetyl-CoA <=> CoA + Acetoacetyl-CoA (R00238, EC 2.3.1.9). Catalysed by acetyl-CoA C-acetyltransferase: LM220_07892.
